Aminosugar metabolism in Helicobacter pylori NQ1712
Subsystem of AGORA2 Helicobacter pylori NQ1712, a genome-scale metabolic model of Helicobacter pylori NQ1712, version 2.01. It holds 9 reactions and 10 genes.
Reactions are grouped by the subsystem they have in other AGORA2 strains.

- N-acetyl-D-mannosamine 6-phosphate(2-) + H2O + Phosphoenolpyruvate => N-Acetylneuraminate 9-phosphate + phosphate in the cytoplasm. N-Acetylneuraminate 9-Phosphate Pyruvate-Lyase (Pyruvate-Phosphorylating) (EC 2.5.1.57), encoded by WP_000655162.1. MetaNetX MNXR95288.
- N-acetyl-D-mannosamine + H2O + Phosphoenolpyruvate => N-acetylneuraminate + phosphate in the cytoplasm. N-acetylneuraminate synthase (EC 2.5.1.56, 4.1.3.19), encoded by WP_000655162.1. MetaNetX MNXR26433.
- N-acetylneuraminate + CTP => CMP-N-acetyl-beta-neuraminate(2-) + Diphosphate in the cytoplasm. CMP Sialic Acid Synthase (EC 2.7.7.43), encoded by HPNQ1712_RS03305. MetaNetX MNXR68555.
- UDP-glucosamine <=> UDP-galactosamine in the cytoplasm. UDPglucosamine 4-epimerase, encoded by HPNQ1712_RS07965 or WP_001186097.1.
- D-Fructose 6-phosphate + L-glutamine => D-Glucosamine 6-phosphate + L-glutamate in the cytoplasm. Glutamine-Fructose-6-Phosphate Transaminase (EC 2.6.1.16), encoded by 981213.3.590.peg. MetaNetX MNXR100107.
- N-Acetyl-D-glucosamine 1-phosphate + H+ + UTP => Diphosphate + UDP-N-acetyl-alpha-D-glucosamine(2-) in the cytoplasm. UDP-N-Acetylglucosamine Diphosphorylase (EC 2.7.7.23), encoded by 981213.3.1321_5_4.peg. MetaNetX MNXR105033.
- UDP-N-acetyl-alpha-D-glucosamine(2-) <=> UDP-N-acetyl-D-galactosamine(2-) in the cytoplasm. UDP-N-Acetylglucosamine 4-Epimerase (EC 5.1.3.7), encoded by HPNQ1712_RS07965 or WP_001186097.1. MetaNetX MNXR55978.
- (R)-3-Hydroxytetradecanoyl-[acyl-carrier protein] + UDP-N-acetyl-alpha-D-glucosamine(2-) <=> acyl carrier protein + UDP-3-O-(3-hydroxytetradecanoyl)-N-acetylglucosamine in the cytoplasm. UDP-N-acetylglucosamine acyltransferase (EC 2.3.1.129), encoded by WP_000034072.1 or HPNQ1712_RS06995. MetaNetX MNXR38095.
- Phosphoenolpyruvate + UDP-N-acetyl-alpha-D-glucosamine(2-) <=> phosphate + UDP-N-acetyl-3-O-(1-carboxyvinyl)-D-glucosamine in the cytoplasm. UDP-N-acetylglucosamine 1-carboxyvinyltransferase (EC 2.5.1.7), encoded by WP_000346540.1 or HPNQ1712_RS04180. MetaNetX MNXR55980.

Genes: WP_000655162.1, HPNQ1712_RS03305, HPNQ1712_RS07965, WP_001186097.1, 981213.3.590.peg, WP_000034072.1, HPNQ1712_RS06995, WP_000346540.1, HPNQ1712_RS04180, 981213.3.1321_5_4.peg